# Oxidative phosphorylation - Sphingomonas sp. MS122
KEGG pathway spms00190
Organism: Sphingomonas sp. MS122 (Prokaryotes > Bacteria > Alphaproteobacteria > Sphingomonas)
Derived from the reference map by orthology, which does not show that the pathway is active here.
Only part of this genome's gene assignments is listed here.
Class: Metabolism > Energy metabolism

## Reactions
Succinate + Quinone => Fumarate + Hydroquinone. Quinone + Succinate <=> Hydroquinone + Fumarate (R02164, EC 1.3.5.1). Catalysed by succinate dehydrogenase flavoprotein subunit: sdhA (ACO227_01190); succinate dehydrogenase membrane anchor subunit: sdhD (ACO227_01185).
Ubiquinone + NADH + H+ => Ubiquinol + NAD+. Ubiquinone + NADH + H+ + 4 H+ <=> Ubiquinol + NAD+ + 4 H+ (R11945, EC 7.1.1.2). Catalysed by NADH-quinone oxidoreductase subunit A: ndhC (ACO227_18585); NADH-quinone oxidoreductase subunit F: nuoF (ACO227_18540); NADH-quinone oxidoreductase subunit H: nuoH (ACO227_18525); NADH-quinone oxidoreductase subunit I: nuoI (ACO227_18520); NADH-quinone oxidoreductase subunit K: nuoK (ACO227_18510); NADH-quinone oxidoreductase subunit L: nuoL (ACO227_18505); NADH-quinone oxidoreductase subunit N: nuoN (ACO227_18495).

## Other genes on the map
ccoO (ACO227_03710): cytochrome c oxidase cbb3-type subunit II [K00405]
ccoP (ACO227_03700): cytochrome c oxidase cbb3-type subunit III [K00406]
ACO227_09500: cytochrome ubiquinol oxidase subunit I [K00425; EC 7.1.1.7]
atpA (ACO227_00105): F-type H+/Na+-transporting ATPase subunit alpha [K02111; EC 7.1.2.2, 7.2.2.1]
atpD (ACO227_00120): F-type H+/Na+-transporting ATPase subunit beta [K02112; EC 7.1.2.2, 7.2.2.1]
ACO227_00125: ATP synthase F1 subunit epsilon [K02114]
ctaD (ACO227_05430): cytochrome c oxidase subunit I [K02274; EC 7.1.1.9]
coxB (ACO227_05435): cytochrome c oxidase subunit II [K02275; EC 7.1.1.9]

## Modules complete in this genome
Cytochrome c oxidase, cbb3-type (M00156)
NADH:quinone oxidoreductase, prokaryotes (M00144)
Succinate dehydrogenase, prokaryotes (M00149)
Cytochrome c oxidase, prokaryotes (M00155)
F-type ATPase, prokaryotes and chloroplasts (M00157)
